Sulfur metabolism - Mesorhizobium sp. 131-2-1
KEGG pathway mesx00920
Organism: Mesorhizobium sp. 131-2-1
Genes are placed on KEGG's reference pathway by orthology. The organism may not use every step.
Only part of this genome's gene assignments is listed here.
Class: Metabolism > Energy metabolism

Sulfur is an essential element for life and the metabolism of organic sulfur compounds plays an important role in the global sulfur cycle. Sulfur occurs in various oxidation states ranging from +6 in sulfate to -2 in sulfide (H2S). Sulfate reduction can occur in both an energy consuming assimilatory pathway and an energy producing dissimilatory pathway. The assimilatory pathway, which is found in a wide range of organisms, produces reduced sulfur compounds for the biosynthesis of S-containing amino acids and does not lead to direct excretion of sulfide. In the dissimilatory pathway, which is restricted to obligatory anaerobic bacterial and archaeal lineages, sulfate (or sulfur) is the terminal electron acceptor of the respiratory chain producing large quantities of inorganic sulfide. Both pathways start from the activation of sulfate by reaction with ATP to form adenylyl sulfate (APS). In the assimilatory pathway APS is converted to 3'-phosphoadenylyl sulfate (PAPS) and then reduced to sulfite, and sulfite is further reduced to sulfide by the assimilatory sulfite reductase. In the dissimilatory pathway APS is directly reduced to sulfite, and sulfite is further reduced to sulfide by the dissimilatory sulfite reductase. The capacity for oxidation of sulfur is quite widespread among bacteria and archaea, comprising phototrophs and chemolithoautotrophs. The SOX (sulfur-oxidation) system is a well-known sulfur oxidation pathway and is found in both photosynthetic and non-photosynthetic sulfur-oxidizing bacteria. Green sulfur bacteria and purple sulfur bacteria carry out anoxygenic photosynthesis with reduced sulfur compounds such as sulfide and elemental sulfur, as well as thiosulfate (in some species with the SOX system), as the electron donor for photoautotrophic growth. In some chemolithoautotrophic sulfur oxidizers (such as Thiobacillus denitrificans), it has been suggested that dissimilatory sulfur reduction enzymes operate in the reverse direction, forming a sulfur oxidation pathway from sulfite to APS and then to sulfate.

Dimethylsulfoniopropionate (DMSP) degradation, demethylation pathway, DMSP => methanethiol (module M00990, partly present):
1. S,S-Dimethyl-beta-propiothetin => 3-(Methylthio)propanoate. Reaction R10333.
2. 3-(Methylthio)propanoate => 3-(Methylthio)propanoyl-CoA. ATP + 3-(Methylthio)propanoate + CoA <=> AMP + Diphosphate + 3-(Methylthio)propanoyl-CoA (R10820, EC 6.2.1.44). Catalysed by 3-(methylthio)propionyl---CoA ligase: MesoLj131a_52450.
3. 3-(Methylthio)propanoyl-CoA => 3-(Methylthio)acryloyl-CoA. 3-(Methylthio)propanoyl-CoA + Acceptor <=> 3-(Methylthio)acryloyl-CoA + Reduced acceptor (R11130, EC 1.3.99.41). Catalysed by 3-(methylsulfanyl)propanoyl-CoA dehydrogenase: MesoLj131a_65600.
4. 3-(Methylthio)acryloyl-CoA => Methanethiol + Acetaldehyde. Reaction R10936.

Further reactions:
  Sulfate <=> Adenylyl sulfate. ATP + Sulfate <=> Diphosphate + Adenylyl sulfate (R00529, EC 2.7.7.4). Catalysed by sulfate adenylyltransferase subunit 2: cysD (MesoLj131a_49830).

Other genes on the map:
  tauB_1 (MesoLj131a_07970): taurine transport system ATP-binding protein [K10831; EC 7.6.2.7]
